One subsystem of AGORA2 Lactobacillus equicursoris DSM 19284, a genome-scale metabolic model of Lactobacillus equicursoris DSM 19284, version 2.01: 6 reactions and 8 genes.
Reactions are grouped by the subsystem they have in other AGORA2 strains.

1. phosphoenolpyruvate carboxykinase, EC 4.1.1.49
   ATP + Oxaloacetate → ADP + CO2 + Phosphoenolpyruvate  (cytoplasm)
   Genes: BN147_RS10645

2. fumarate reductase, EC 1.3.99.1
   Fumarate + Menaquinol 8 → Menaquinone 8 + Succinate  (cytoplasm)
   Genes: unknown genes and (BN147_RS10425 or BN147_RS08295 or BN147_RS07490 or BN147_RS08260 or BN147_RS10640 or BN147_RS02350)

3. succinate dehydrogenase, EC 1.3.5.2
   FAD + Succinate ⇌ FADH2 + Fumarate  (cytoplasm)
   Genes: BN147_RS02350 or BN147_RS08260 or BN147_RS10640 or BN147_RS10425 or BN147_RS08295 or BN147_RS07490

4. fumarate reductase, EC 1.3.99.1
   2-Demethylmenaquinol 8 + Fumarate → 2-Demethylmenaquinone 8 + Succinate  (cytoplasm)
   Genes: unknown genes and (BN147_RS02350 or BN147_RS07490 or BN147_RS10425 or BN147_RS08295 or BN147_RS10640 or BN147_RS08260) and unknown genes

5. succinate dehydrogenase (irreversible), EC 1.3.5.2
   Ubiquinone-8 + Succinate → Fumarate + Ubiquinol-8  (cytoplasm)
   Genes: unknown genes and (BN147_RS02350 or BN147_RS08295 or BN147_RS10425 or BN147_RS07490 or BN147_RS08260 or BN147_RS10640)

6. Fumarase, EC 4.2.1.2
   Fumarate + H2O ⇌ L-malate  (cytoplasm)
   Genes: BN147_RS10430

Subsystem: Citric acid cycle